bin.8.strict (franciscozorrilla/metaGEM): Purine and Pyrimidine Biosynthesis
Organism: an organism or community that the file does not name
14 reactions and 4 genes.
The model file names no subsystems; reactions are grouped by the subsystem or pathway that their identifiers have in BiGG, VMH, KEGG or MetaCyc, so a group may be only a fragment of its pathway.

1. CTP synthase (glutamine), EC 6.3.4.2
   ATP + L-Glutamine + H2O + UTP -> ADP + CTP + L-Glutamate + 2 H+ + Phosphate  (cytosol)
   Genes: NODE_1_length_147829_cov_5_617416

2. Glutamine phosphoribosyldiphosphate amidotransferase, EC 2.4.2.14
   L-Glutamine + H2O + 5-Phospho-alpha-D-ribose 1-diphosphate -> L-Glutamate + Diphosphate + 5-Phospho-beta-D-ribosylamine  (cytosol)

3. Phosphoribosylglycinamide synthase, EC 6.3.4.13
   ATP + Glycine + 5-Phospho-beta-D-ribosylamine <-> ADP + N1-(5-Phospho-D-ribosyl)glycinamide + H+ + Phosphate  (cytosol)

4. GAR transformylase-T, EC 2.1.2.-
   ATP + Formate + N1-(5-Phospho-D-ribosyl)glycinamide -> ADP + N2-Formyl-N1-(5-phospho-D-ribosyl)glycinamide + H+ + Phosphate  (cytosol)

5. Phosphoribosylformylglycinamidine synthase, EC 6.3.5.3
   ATP + N2-Formyl-N1-(5-phospho-D-ribosyl)glycinamide + L-Glutamine + H2O -> ADP + 2-(Formamido)-N1-(5-phospho-D-ribosyl)acetamidine + L-Glutamate + H+ + Phosphate  (cytosol)
   Genes: NODE_54_length_12555_cov_7_169600

6. Phosphoribosylaminoimidazolesuccinocarboxamide synthase, EC 6.3.2.6
   5-amino-1-(5-phospho-D-ribosyl)imidazole-4-carboxylate + L-Aspartate + ATP -> (S)-2-[5-Amino-1-(5-phospho-D-ribosyl)imidazole-4-carboxamido]succinate + ADP + H+ + Phosphate  (cytosol)

7. Adenylosuccinate lyase, EC 4.3.2.2
   (S)-2-[5-Amino-1-(5-phospho-D-ribosyl)imidazole-4-carboxamido]succinate <-> 5-Amino-1-(5-Phospho-D-ribosyl)imidazole-4-carboxamide + Fumarate  (cytosol)

8. Phosphoribosylaminoimidazolecarboxamide formyltransferase, EC 2.1.2.3
   10-Formyltetrahydrofolate + 5-Amino-1-(5-Phospho-D-ribosyl)imidazole-4-carboxamide <-> 5-Formamido-1-(5-phospho-D-ribosyl)imidazole-4-carboxamide + 5,6,7,8-Tetrahydrofolate  (cytosol)
   Genes: NODE_6_length_53254_cov_5_538506

9. IMP cyclohydrolase, EC 3.5.4.10
   H2O + IMP <-> 5-Formamido-1-(5-phospho-D-ribosyl)imidazole-4-carboxamide  (cytosol)
   Genes: NODE_6_length_53254_cov_5_538506

10. Adenylsuccinate lyase, EC 4.3.2.2
   N6-(1,2-Dicarboxyethyl)-AMP <-> AMP + Fumarate  (cytosol)

11. Adenylosuccinate synthase, EC 6.3.4.4
   L-Aspartate + GTP + IMP -> N6-(1,2-Dicarboxyethyl)-AMP + GDP + 2 H+ + Phosphate  (cytosol)
   Genes: NODE_47_length_15950_cov_9_366971

12. GMP reductase, EC 1.7.1.7
   GMP + 2 H+ + NADPH -> IMP + NADP+ + Ammonium  (cytosol)

13. IMP dehydrogenase, EC 1.1.1.205
   H2O + IMP + NAD+ -> H+ + NADH + Xanthosine 5'-phosphate  (cytosol)

14. GMP synthase, EC 6.3.5.2
   ATP + L-Glutamine + H2O + Xanthosine 5'-phosphate -> AMP + L-Glutamate + GMP + 2 H+ + Diphosphate  (cytosol)
   Genes: NODE_1_length_147829_cov_5_617416